Glycerophospholipid Metabolism in Escherichia coli str. K-12 substr. MG1655 (part 2 of 2)
Subsystem of iJO1366_Atsumi2008 (zakandrewking/hindsight), a genome-scale metabolic model of Escherichia coli str. K-12 substr. MG1655. It holds 246 reactions and 24 genes.

125. 2-acyl-glycerophospho-glycerol acyltransferase (n-C18:1)
   Octadecenoate (n-C18:1) + ATP + 2-Acyl-sn-glycero-3-phosphoglycerol (n-C18:1) => Diphosphate + AMP + Phosphatidylglycerol (dioctadec-11-enoyl, n-C18:1)  (cytosol)
   Genes: aas

126. Aldose reductase (acetol)
   NADH + Acetol cytosol + H+ => (R)-Propane-1,2-diol + NAD+  (cytosol)
   Genes: gldA

127. Glycerophosphodiester phosphodiesterase (Glycerophosphocholine), EC 3.1.4.2, 3.1.4.46
   H2O + Sn-Glycero-3-phosphocholine => Choline + Glycerol 3-phosphate + H+  (cytosol)
   Genes: ugpQ

128. Glycerophosphodiester phosphodiesterase (Glycerophosphocholine), EC 3.1.4.2, 3.1.4.46
   Sn-Glycero-3-phosphocholine + H2O => Glycerol 3-phosphate + Choline + H+  (periplasm)
   Genes: glpQ

129. Glycerophosphodiester phosphodiesterase (Glycerophosphoserine), EC 3.1.4.46
   H2O + Glycerophosphoserine => H+ + L-Serine + Glycerol 3-phosphate  (cytosol)
   Genes: ugpQ

130. Glycerophosphodiester phosphodiesterase (Glycerophosphoserine), EC 3.1.4.46
   Glycerophosphoserine + H2O => Glycerol 3-phosphate + L-Serine + H+  (periplasm)
   Genes: glpQ

131. Glycerophosphodiester phosphodiesterase (Glycerophosphoinositol), EC 3.1.4.44
   Sn-Glycero-3-phospho-1-inositol + H2O => Glycerol 3-phosphate + Myo-Inositol + H+  (cytosol)
   Genes: ugpQ

132. Glycerophosphodiester phosphodiesterase (Glycerophosphoinositol), EC 3.1.4.44
   Sn-Glycero-3-phospho-1-inositol + H2O => Glycerol 3-phosphate + Myo-Inositol + H+  (periplasm)
   Genes: glpQ

133. Lysophospholipase L2 (2-acylglycerophosphotidate, n-C12:0), EC 3.1.1.5
   2-dodecanoyl-sn-glycerol 3-phosphate + H2O => Dodecanoate (n-C12:0) + Glycerol 3-phosphate + 2 H+  (cytosol)
   Genes: pldB

134. Lysophospholipase L2 (2-acylglycerophosphotidate, n-C14:0), EC 3.1.1.5
   2-tetradecanoyl-sn-glycerol 3-phosphate + H2O => 2 H+ + Glycerol 3-phosphate + Tetradecanoate (n-C14:0)  (cytosol)
   Genes: pldB

135. Lysophospholipase L2 (2-acylglycerophosphotidate, n-C14:1), EC 3.1.1.5
   H2O + 2-tetradec-7-enoyl-sn-glycerol 3-phosphate => 2 H+ + Glycerol 3-phosphate + Tetradecenoate (n-C14:1)  (cytosol)
   Genes: pldB

136. Lysophospholipase L2 (2-acylglycerophosphotidate, n-C16:0), EC 3.1.1.5
   2-hexadecanoyl-sn-glycerol 3-phosphate + H2O => Glycerol 3-phosphate + Hexadecanoate (n-C16:0) + 2 H+  (cytosol)
   Genes: pldB

137. Lysophospholipase L2 (2-acylglycerophosphotidate, n-C16:1)
   2-hexadec-9-enoyl-sn-glycerol 3-phosphate + H2O => Hexadecenoate (n-C16:1) + Glycerol 3-phosphate + 2 H+  (cytosol)
   Genes: pldB

138. Lysophospholipase L2 (2-acylglycerophosphotidate, n-C18:0), EC 3.1.1.5
   2-octadecanoyl-sn-glycerol 3-phosphate + H2O => 2 H+ + Glycerol 3-phosphate + Octadecanoate (n-C18:0)  (cytosol)
   Genes: pldB

139. Lysophospholipase L2 (2-acylglycerophosphotidate, n-C18:1)
   H2O + 2-octadec-11-enoyl-sn-glycerol 3-phosphate => Octadecenoate (n-C18:1) + Glycerol 3-phosphate + 2 H+  (cytosol)
   Genes: pldB

140. Lysophospholipase L2 (2-acylglycerophosphoethanolamine, n-C12:0)
   2-Acyl-sn-glycero-3-phosphoethanolamine (n-C12:0) + H2O => Dodecanoate (n-C12:0) + H+ + Sn-Glycero-3-phosphoethanolamine  (cytosol)
   Genes: pldB

141. Lysophospholipase L2 (2-acylglycerophosphoethanolamine, n-C14:0)
   H2O + 2-Acyl-sn-glycero-3-phosphoethanolamine (n-C14:0) => H+ + Tetradecanoate (n-C14:0) + Sn-Glycero-3-phosphoethanolamine  (cytosol)
   Genes: pldB

142. Lysophospholipase L2 (2-acylglycerophosphoethanolamine, n-C14:1)
   H2O + 2-Acyl-sn-glycero-3-phosphoethanolamine (n-C14:1) => H+ + Sn-Glycero-3-phosphoethanolamine + Tetradecenoate (n-C14:1)  (cytosol)
   Genes: pldB

143. Lysophospholipase L2 (2-acylglycerophosphoethanolamine, n-C16:0), EC 3.1.1.5
   H2O + 2-Acyl-sn-glycero-3-phosphoethanolamine (n-C16:0) => Hexadecanoate (n-C16:0) + H+ + Sn-Glycero-3-phosphoethanolamine  (cytosol)
   Genes: pldB

144. Lysophospholipase L2 (2-acylglycerophosphoethanolamine, n-C16:1)
   H2O + 2-Acyl-sn-glycero-3-phosphoethanolamine (n-C16:1) => Hexadecenoate (n-C16:1) + Sn-Glycero-3-phosphoethanolamine + H+  (cytosol)
   Genes: pldB

145. Lysophospholipase L2 (2-acylglycerophosphoethanolamine, n-C18:0), EC 3.1.1.5
   2-Acyl-sn-glycero-3-phosphoethanolamine (n-C18:0) + H2O => Sn-Glycero-3-phosphoethanolamine + H+ + Octadecanoate (n-C18:0)  (cytosol)
   Genes: pldB

146. Lysophospholipase L2 (2-acylglycerophosphoethanolamine, n-C18:1)
   2-Acyl-sn-glycero-3-phosphoethanolamine (n-C18:1) + H2O => Sn-Glycero-3-phosphoethanolamine + H+ + Octadecenoate (n-C18:1)  (cytosol)
   Genes: pldB

147. Lysophospholipase L2 (2-acylglycerophosphoglycerol, n-C12:0)
   H2O + 2-Acyl-sn-glycero-3-phosphoglycerol (n-C12:0) => Dodecanoate (n-C12:0) + Glycerophosphoglycerol + H+  (cytosol)
   Genes: pldB

148. Lysophospholipase L2 (2-acylglycerophosphoglycerol, n-C14:0)
   2-Acyl-sn-glycero-3-phosphoglycerol (n-C14:0) + H2O => H+ + Glycerophosphoglycerol + Tetradecanoate (n-C14:0)  (cytosol)
   Genes: pldB

149. Lysophospholipase L2 (2-acylglycerophosphoglycerol, n-C14:1)
   H2O + 2-Acyl-sn-glycero-3-phosphoglycerol (n-C14:1) => Glycerophosphoglycerol + H+ + Tetradecenoate (n-C14:1)  (cytosol)
   Genes: pldB

150. Lysophospholipase L2 (2-acylglycerophosphoglycerol, n-C16:0)
   2-Acyl-sn-glycero-3-phosphoglycerol (n-C16:0) + H2O => Glycerophosphoglycerol + Hexadecanoate (n-C16:0) + H+  (cytosol)
   Genes: pldB

151. Lysophospholipase L2 (2-acylglycerophosphoglycerol, n-C16:1)
   H2O + 2-Acyl-sn-glycero-3-phosphoglycerol (n-C16:1) => Hexadecenoate (n-C16:1) + Glycerophosphoglycerol + H+  (cytosol)
   Genes: pldB

152. Lysophospholipase L2 (2-acylglycerophosphoglycerol, n-C18:0)
   H2O + 2-Acyl-sn-glycero-3-phosphoglycerol (n-C18:0) => Glycerophosphoglycerol + H+ + Octadecanoate (n-C18:0)  (cytosol)
   Genes: pldB

153. Lysophospholipase L2 (2-acylglycerophosphoglycerol, n-C18:1)
   H2O + 2-Acyl-sn-glycero-3-phosphoglycerol (n-C18:1) => Glycerophosphoglycerol + H+ + Octadecenoate (n-C18:1)  (cytosol)
   Genes: pldB

154. Phosphatidylglycerol phosphate phosphatase (periplasm, n-C14:0), EC 3.1.3.27
   H2O + Phosphatidylglycerophosphate (didodecanoyl, n-C12:0) => Phosphate + Phosphatidylglycerol (didodecanoyl, n-C12:0)  (periplasm)
   Genes: pgpA or pgpB

155. Cardiolipin synthase (periplasmic, n-C12:0)
   2 Phosphatidylglycerol (didodecanoyl, n-C12:0) <=> Cardiolipin (tetradodecanoyl, n-C12:0) + Glycerol  (periplasm)
   Genes: clsB or clsA

156. Cardiolipin hydrolase (periplasm, n-C12:0)
   H2O + Cardiolipin (tetradodecanoyl, n-C12:0) => Phosphatidylglycerol (didodecanoyl, n-C12:0) + H+ + 1,2-didodecanoyl-sn-glycerol 3-phosphate  (periplasm)

157. Phosphatidate phosphatase (periplasmic, n-C12:0)
   H2O + 1,2-didodecanoyl-sn-glycerol 3-phosphate => Phosphate + 1,2-Diacyl-sn-glycerol (didodecanoyl, n-C12:0)  (periplasm)
   Genes: pgpB

158. Phospholipase A1 (phosphatidate, n-C12:0) (periplasm), EC 3.1.1.32
   H2O + 1,2-didodecanoyl-sn-glycerol 3-phosphate => Dodecanoate (n-C12:0) + 2-dodecanoyl-sn-glycerol 3-phosphate  (periplasm)
   Genes: pldA

159. Phospholipase A2 (phosphatidate, n-C12:0) (periplasm), EC 3.1.1.4
   H2O + 1,2-didodecanoyl-sn-glycerol 3-phosphate => 1-dodecanoyl-sn-glycerol 3-phosphate + Dodecanoate (n-C12:0) + H+  (periplasm)
   Genes: pldA

160. Lysophospholipase L1 (2-acylglycerophosphotidate, n-C12:0) (periplasm), EC 3.1.1.5
   1-dodecanoyl-sn-glycerol 3-phosphate + H2O => Glycerol 3-phosphate + Dodecanoate (n-C12:0) + H+  (periplasm)
   Genes: tesA

161. Phospholipase A1 (phosphatidylglycerol, n-C12:0) (periplasm)
   H2O + Phosphatidylglycerol (didodecanoyl, n-C12:0) => Dodecanoate (n-C12:0) + H+ + 2-Acyl-sn-glycero-3-phosphoglycerol (n-C12:0)  (periplasm)
   Genes: pldA

162. Phospholipase A2 (phosphatidylglycerol, n-C12:0) (periplasm)
   H2O + Phosphatidylglycerol (didodecanoyl, n-C12:0) => Dodecanoate (n-C12:0) + H+ + 1-Acyl-sn-glycero-3-phosphoglycerol (n-C12:0)  (periplasm)
   Genes: pldA

163. Lysophospholipase L1 (2-acylglycerophosphoglycerol, n-C12:0) (periplasm)
   H2O + 1-Acyl-sn-glycero-3-phosphoglycerol (n-C12:0) => Glycerophosphoglycerol + Dodecanoate (n-C12:0) + H+  (periplasm)
   Genes: tesA

164. Glycerophosphodiester phosphodiesterase (Glycerophosphoglycerol), EC 3.1.4.46
   Glycerophosphoglycerol + H2O => Glycerol 3-phosphate + Glycerol + H+  (periplasm)
   Genes: glpQ

165. Cardiolipin synthase (periplasmic, n-C14:0)
   2 Phosphatidylglycerol (ditetradecanoyl, n-C14:0) <=> Cardiolipin (tetratetradecanoyl, n-C14:0) + Glycerol  (periplasm)
   Genes: clsA or clsB

166. Cardiolipin hydrolase (periplasm, n-C14:0)
   Cardiolipin (tetratetradecanoyl, n-C14:0) + H2O => 1,2-ditetradecanoyl-sn-glycerol 3-phosphate + Phosphatidylglycerol (ditetradecanoyl, n-C14:0) + H+  (periplasm)

167. Phosphatidate phosphatase (periplasmic, n-C14:0)
   1,2-ditetradecanoyl-sn-glycerol 3-phosphate + H2O => Phosphate + 1,2-Diacyl-sn-glycerol (ditetradecanoyl, n-C14:0)  (periplasm)
   Genes: pgpB

168. Phospholipase A1 (phosphatidate, n-C14:0) (periplasm), EC 3.1.1.32
   1,2-ditetradecanoyl-sn-glycerol 3-phosphate + H2O => Tetradecanoate (n-C14:0) + 2-tetradecanoyl-sn-glycerol 3-phosphate  (periplasm)
   Genes: pldA

169. Phospholipase A2 (phosphatidate, n-C14:0) (periplasm), EC 3.1.1.4
   1,2-ditetradecanoyl-sn-glycerol 3-phosphate + H2O => 1-tetradecanoyl-sn-glycerol 3-phosphate + Tetradecanoate (n-C14:0) + H+  (periplasm)
   Genes: pldA

170. Lysophospholipase L1 (2-acylglycerophosphotidate, n-C14:0) (periplasm), EC 3.1.1.5
   1-tetradecanoyl-sn-glycerol 3-phosphate + H2O => Glycerol 3-phosphate + H+ + Tetradecanoate (n-C14:0)  (periplasm)
   Genes: tesA

171. Phospholipase A1 (phosphatidylglycerol, n-C14:0) (periplasm)
   H2O + Phosphatidylglycerol (ditetradecanoyl, n-C14:0) => H+ + Tetradecanoate (n-C14:0) + 2-Acyl-sn-glycero-3-phosphoglycerol (n-C14:0)  (periplasm)
   Genes: pldA

172. Phospholipase A2 (phosphatidylglycerol, n-C14:0) (periplasm)
   H2O + Phosphatidylglycerol (ditetradecanoyl, n-C14:0) => 1-Acyl-sn-glycero-3-phosphoglycerol (n-C14:0) + Tetradecanoate (n-C14:0) + H+  (periplasm)
   Genes: pldA

173. Lysophospholipase L1 (2-acylglycerophosphoglycerol, n-C14:0) (periplasm)
   H2O + 1-Acyl-sn-glycero-3-phosphoglycerol (n-C14:0) => Glycerophosphoglycerol + Tetradecanoate (n-C14:0) + H+  (periplasm)
   Genes: tesA

174. Cardiolipin synthase (periplasmic, n-C14:1)
   2 Phosphatidylglycerol (ditetradec-7-enoyl, n-C14:1) <=> Cardiolipin (tetratetradec-7-enoyl, n-C14:1) + Glycerol  (periplasm)
   Genes: clsB or clsA

175. Cardiolipin hydrolase (periplasm, n-C14:1)
   H2O + Cardiolipin (tetratetradec-7-enoyl, n-C14:1) => 1,2-ditetradec-7-enoyl-sn-glycerol 3-phosphate + Phosphatidylglycerol (ditetradec-7-enoyl, n-C14:1) + H+  (periplasm)

176. Phosphatidate phosphatase (periplasmic, n-C14:1)
   1,2-ditetradec-7-enoyl-sn-glycerol 3-phosphate + H2O => Phosphate + 1,2-Diacyl-sn-glycerol (ditetradec-7-enoyl, n-C14:1)  (periplasm)
   Genes: pgpB

177. Phospholipase A1 (phosphatidate, n-C14:1) (periplasm), EC 3.1.1.32
   1,2-ditetradec-7-enoyl-sn-glycerol 3-phosphate + H2O => Tetradecenoate (n-C14:1) + 2-tetradec-7-enoyl-sn-glycerol 3-phosphate  (periplasm)
   Genes: pldA

178. Phospholipase A2 (phosphatidate, n-C14:1) (periplasm), EC 3.1.1.4
   1,2-ditetradec-7-enoyl-sn-glycerol 3-phosphate + H2O => Tetradecenoate (n-C14:1) + 1-tetradec-7-enoyl-sn-glycerol 3-phosphate + H+  (periplasm)
   Genes: pldA

179. Lysophospholipase L1 (2-acylglycerophosphotidate, n-C14:1) (periplasm), EC 3.1.1.5
   1-tetradec-7-enoyl-sn-glycerol 3-phosphate + H2O => Glycerol 3-phosphate + Tetradecenoate (n-C14:1) + H+  (periplasm)
   Genes: tesA

180. Phospholipase A1 (phosphatidylglycerol, n-C14:1) (periplasm)
   H2O + Phosphatidylglycerol (ditetradec-7-enoyl, n-C14:1) => 2-Acyl-sn-glycero-3-phosphoglycerol (n-C14:1) + Tetradecenoate (n-C14:1) + H+  (periplasm)
   Genes: pldA

181. Phospholipase A2 (phosphatidylglycerol, n-C14:1) (periplasm)
   H2O + Phosphatidylglycerol (ditetradec-7-enoyl, n-C14:1) => Tetradecenoate (n-C14:1) + 1-Acyl-sn-glycero-3-phosphoglycerol (n-C14:1) + H+  (periplasm)
   Genes: pldA

182. Lysophospholipase L1 (2-acylglycerophosphoglycerol, n-C14:1) (periplasm)
   H2O + 1-Acyl-sn-glycero-3-phosphoglycerol (n-C14:1) => Glycerophosphoglycerol + Tetradecenoate (n-C14:1) + H+  (periplasm)
   Genes: tesA

183. Cardiolipin synthase (periplasmic, n-C16:0)
   2 Phosphatidylglycerol (dihexadecanoyl, n-C16:0) <=> Cardiolipin (tetrahexadecanoyl, n-C16:0) + Glycerol  (periplasm)
   Genes: clsB or clsA

184. Cardiolipin hydrolase (periplasm, n-C16:0)
   H2O + Cardiolipin (tetrahexadecanoyl, n-C16:0) => Phosphatidylglycerol (dihexadecanoyl, n-C16:0) + 1,2-dihexadecanoyl-sn-glycerol 3-phosphate + H+  (periplasm)

185. Phosphatidate phosphatase (periplasmic, n-C16:0), EC 3.1.3.4
   H2O + 1,2-dihexadecanoyl-sn-glycerol 3-phosphate => 1,2-Diacyl-sn-glycerol (dihexadecanoyl, n-C16:0) + Phosphate  (periplasm)
   Genes: pgpB

186. Phospholipase A1 (phosphatidate, n-C16:0) (periplasm), EC 3.1.1.32
   H2O + 1,2-dihexadecanoyl-sn-glycerol 3-phosphate => 2-hexadecanoyl-sn-glycerol 3-phosphate + Hexadecanoate (n-C16:0)  (periplasm)
   Genes: pldA

187. Phospholipase A2 (phosphatidate, n-C16:0) (periplasm), EC 3.1.1.4
   H2O + 1,2-dihexadecanoyl-sn-glycerol 3-phosphate => H+ + 1-hexadecanoyl-sn-glycerol 3-phosphate + Hexadecanoate (n-C16:0)  (periplasm)
   Genes: pldA

188. Lysophospholipase L1 (2-acylglycerophosphotidate, n-C16:0) (periplasm), EC 3.1.1.5
   H2O + 1-hexadecanoyl-sn-glycerol 3-phosphate => Glycerol 3-phosphate + H+ + Hexadecanoate (n-C16:0)  (periplasm)
   Genes: tesA

189. Phospholipase A1 (phosphatidylglycerol, n-C16:0) (periplasm)
   Phosphatidylglycerol (dihexadecanoyl, n-C16:0) + H2O => 2-Acyl-sn-glycero-3-phosphoglycerol (n-C16:0) + H+ + Hexadecanoate (n-C16:0)  (periplasm)
   Genes: pldA

190. Phospholipase A2 (phosphatidylglycerol, n-C16:0) (periplasm)
   Phosphatidylglycerol (dihexadecanoyl, n-C16:0) + H2O => 1-Acyl-sn-glycero-3-phosphoglycerol (n-C16:0) + H+ + Hexadecanoate (n-C16:0)  (periplasm)
   Genes: pldA

191. Lysophospholipase L1 (2-acylglycerophosphoglycerol, n-C16:0) (periplasm)
   H2O + 1-Acyl-sn-glycero-3-phosphoglycerol (n-C16:0) => Glycerophosphoglycerol + H+ + Hexadecanoate (n-C16:0)  (periplasm)
   Genes: tesA

192. Cardiolipin synthase (periplasmic, n-C16:1)
   2 Phosphatidylglycerol (dihexadec-9-enoyl, n-C16:1) <=> Cardiolipin (tetrahexadec-9-enoyl, n-C16:1) + Glycerol  (periplasm)
   Genes: clsA or clsB

193. Cardiolipin hydrolase (periplasm, n-C16:1)
   Cardiolipin (tetrahexadec-9-enoyl, n-C16:1) + H2O => Phosphatidylglycerol (dihexadec-9-enoyl, n-C16:1) + 1,2-dihexadec-9-enoyl-sn-glycerol 3-phosphate + H+  (periplasm)

194. Phosphatidate phosphatase (periplasmic, n-C16:1)
   1,2-dihexadec-9-enoyl-sn-glycerol 3-phosphate + H2O => Phosphate + 1,2-Diacyl-sn-glycerol (dihexadec-9-enoyl, n-C16:1)  (periplasm)
   Genes: pgpB

195. Phospholipase A1 (phosphatidate, n-C16:1) (periplasm)
   H2O + 1,2-dihexadec-9-enoyl-sn-glycerol 3-phosphate => Hexadecenoate (n-C16:1) + 2-hexadec-9-enoyl-sn-glycerol 3-phosphate  (periplasm)
   Genes: pldA

196. Phospholipase A2 (phosphatidate, n-C16:1) (periplasm)
   H2O + 1,2-dihexadec-9-enoyl-sn-glycerol 3-phosphate => Hexadecenoate (n-C16:1) + 1-hexadec-9-enoyl-sn-glycerol 3-phosphate + H+  (periplasm)
   Genes: pldA

197. Lysophospholipase L1 (2-acylglycerophosphotidate, n-C16:1) (periplasm)
   1-hexadec-9-enoyl-sn-glycerol 3-phosphate + H2O => Glycerol 3-phosphate + Hexadecenoate (n-C16:1) + H+  (periplasm)
   Genes: tesA

198. Phospholipase A1 (phosphatidylglycerol, n-C16:1) (periplasm)
   Phosphatidylglycerol (dihexadec-9-enoyl, n-C16:1) + H2O => 2-Acyl-sn-glycero-3-phosphoglycerol (n-C16:1) + Hexadecenoate (n-C16:1) + H+  (periplasm)
   Genes: pldA

199. Phospholipase A2 (phosphatidylglycerol, n-C16:1) (periplasm)
   Phosphatidylglycerol (dihexadec-9-enoyl, n-C16:1) + H2O => 1-Acyl-sn-glycero-3-phosphoglycerol (n-C16:1) + Hexadecenoate (n-C16:1) + H+  (periplasm)
   Genes: pldA

200. Lysophospholipase L1 (2-acylglycerophosphoglycerol, n-C16:1) (periplasm)
   1-Acyl-sn-glycero-3-phosphoglycerol (n-C16:1) + H2O => Glycerophosphoglycerol + Hexadecenoate (n-C16:1) + H+  (periplasm)
   Genes: tesA

201. Cardiolipin synthase (periplasmic, n-C18:0)
   2 Phosphatidylglycerol (dioctadecanoyl, n-C18:0) <=> Cardiolipin (tetraoctadecanoyl, n-C18:0) + Glycerol  (periplasm)
   Genes: clsB or clsA

202. Cardiolipin hydrolase (periplasm, n-C18:0)
   Cardiolipin (tetraoctadecanoyl, n-C18:0) + H2O => 1,2-dioctadecanoyl-sn-glycerol 3-phosphate + Phosphatidylglycerol (dioctadecanoyl, n-C18:0) + H+  (periplasm)

203. Phosphatidate phosphatase (periplasmic, n-C18:0)
   H2O + 1,2-dioctadecanoyl-sn-glycerol 3-phosphate => Phosphate + 1,2-Diacyl-sn-glycerol (dioctadecanoyl, n-C18:0)  (periplasm)
   Genes: pgpB

204. Phospholipase A1 (phosphatidate, n-C18:0) (periplasm), EC 3.1.1.32
   H2O + 1,2-dioctadecanoyl-sn-glycerol 3-phosphate => 2-octadecanoyl-sn-glycerol 3-phosphate + Octadecanoate (n-C18:0)  (periplasm)
   Genes: pldA

205. Phospholipase A2 (phosphatidate, n-C18:0) (periplasm), EC 3.1.1.4
   1,2-dioctadecanoyl-sn-glycerol 3-phosphate + H2O => Octadecanoate (n-C18:0) + 1-octadecanoyl-sn-glycerol 3-phosphate + H+  (periplasm)
   Genes: pldA

206. Lysophospholipase L1 (2-acylglycerophosphotidate, n-C18:0) (periplasm), EC 3.1.1.5
   H2O + 1-octadecanoyl-sn-glycerol 3-phosphate => Octadecanoate (n-C18:0) + H+ + Glycerol 3-phosphate  (periplasm)
   Genes: tesA

207. Phospholipase A1 (phosphatidylglycerol, n-C18:0) (periplasm)
   H2O + Phosphatidylglycerol (dioctadecanoyl, n-C18:0) => Octadecanoate (n-C18:0) + H+ + 2-Acyl-sn-glycero-3-phosphoglycerol (n-C18:0)  (periplasm)
   Genes: pldA

208. Phospholipase A2 (phosphatidylglycerol, n-C18:0) (periplasm)
   H2O + Phosphatidylglycerol (dioctadecanoyl, n-C18:0) => 1-Acyl-sn-glycero-3-phosphoglycerol (n-C18:0) + Octadecanoate (n-C18:0) + H+  (periplasm)
   Genes: pldA

209. Lysophospholipase L1 (2-acylglycerophosphoglycerol, n-C18:0) (periplasm)
   1-Acyl-sn-glycero-3-phosphoglycerol (n-C18:0) + H2O => Glycerophosphoglycerol + Octadecanoate (n-C18:0) + H+  (periplasm)
   Genes: tesA

210. Cardiolipin synthase (periplasmic, n-C18:1)
   2 Phosphatidylglycerol (dioctadec-11-enoyl, n-C18:1) <=> Cardiolipin (tetraoctadec-11-enoyl, n-C18:1) + Glycerol  (periplasm)
   Genes: clsB or clsA

211. Cardiolipin hydrolase (periplasm, n-C18:1)
   H2O + Cardiolipin (tetraoctadec-11-enoyl, n-C18:1) => 1,2-dioctadec-11-enoyl-sn-glycerol 3-phosphate + H+ + Phosphatidylglycerol (dioctadec-11-enoyl, n-C18:1)  (periplasm)

212. Phosphatidate phosphatase (periplasmic, n-C18:1)
   H2O + 1,2-dioctadec-11-enoyl-sn-glycerol 3-phosphate => Phosphate + 1,2-Diacyl-sn-glycerol (dioctadec-11-enoyl, n-C18:1)  (periplasm)
   Genes: pgpB

213. Phospholipase A1 (phosphatidate, n-C18:1) (periplasm)
   H2O + 1,2-dioctadec-11-enoyl-sn-glycerol 3-phosphate => Octadecenoate (n-C18:1) + 2-octadec-11-enoyl-sn-glycerol 3-phosphate  (periplasm)
   Genes: pldA

214. Phospholipase A2 (phosphatidate, n-C18:1) (periplasm)
   H2O + 1,2-dioctadec-11-enoyl-sn-glycerol 3-phosphate => Octadecenoate (n-C18:1) + 1-octadec-11-enoyl-sn-glycerol 3-phosphate + H+  (periplasm)
   Genes: pldA

215. Lysophospholipase L1 (2-acylglycerophosphotidate, n-C18:1) (periplasm)
   1-octadec-11-enoyl-sn-glycerol 3-phosphate + H2O => Glycerol 3-phosphate + Octadecenoate (n-C18:1) + H+  (periplasm)
   Genes: tesA

216. Phospholipase A1 (phosphatidylglycerol, n-C18:1) (periplasm)
   H2O + Phosphatidylglycerol (dioctadec-11-enoyl, n-C18:1) => Octadecenoate (n-C18:1) + 2-Acyl-sn-glycero-3-phosphoglycerol (n-C18:1) + H+  (periplasm)
   Genes: pldA

217. Phospholipase A2 (phosphatidylglycerol, n-C18:1) (periplasm)
   Phosphatidylglycerol (dioctadec-11-enoyl, n-C18:1) + H2O => 1-Acyl-sn-glycero-3-phosphoglycerol (n-C18:1) + Octadecenoate (n-C18:1) + H+  (periplasm)
   Genes: pldA

218. Lysophospholipase L1 (2-acylglycerophosphoglycerol, n-C18:1) (periplasm)
   1-Acyl-sn-glycero-3-phosphoglycerol (n-C18:1) + H2O => Octadecenoate (n-C18:1) + Glycerophosphoglycerol + H+  (periplasm)
   Genes: tesA

219. Phosphatidylglycerol phosphate phosphatase (periplasm, n-C14:0)
   H2O + Phosphatidylglycerophosphate (ditetradecanoyl, n-C14:0) => Phosphate + Phosphatidylglycerol (ditetradecanoyl, n-C14:0)  (periplasm)
   Genes: pgpA or pgpB

220. Phosphatidylglycerol phosphate phosphatase (periplasm, n-C14:1)
   H2O + Phosphatidylglycerophosphate (ditetradec-7-enoyl, n-C14:1) => Phosphate + Phosphatidylglycerol (ditetradec-7-enoyl, n-C14:1)  (periplasm)
   Genes: pgpA or pgpB

221. Phosphatidylglycerol phosphate phosphatase (periplasm, n-C16:0), EC 3.1.3.27
   Phosphatidylglycerophosphate (dihexadecanoyl, n-C16:0) + H2O => Phosphate + Phosphatidylglycerol (dihexadecanoyl, n-C16:0)  (periplasm)
   Genes: pgpA or pgpB

222. Phosphatidylglycerol phosphate phosphatase (periplasm, n-C16:1), EC 3.1.3.27
   Phosphatidylglycerophosphate (dihexadec-9-enoyl, n-C16:1) + H2O => Phosphate + Phosphatidylglycerol (dihexadec-9-enoyl, n-C16:1)  (periplasm)
   Genes: pgpA or pgpB

223. Phosphatidylglycerol phosphate phosphatase (periplasm, n-C18:0), EC 3.1.3.27
   H2O + Phosphatidylglycerophosphate (dioctadecanoyl, n-C18:0) => Phosphate + Phosphatidylglycerol (dioctadecanoyl, n-C18:0)  (periplasm)
   Genes: pgpA or pgpB

224. Phosphatidylglycerol phosphate phosphatase (periplasm, n-C18:1), EC 3.1.3.27
   H2O + Phosphatidylglycerophosphate (dioctadec-11-enoyl, n-C18:1) => Phosphate + Phosphatidylglycerol (dioctadec-11-enoyl, n-C18:1)  (periplasm)
   Genes: pgpA or pgpB

225. Phospholipase A1 (phosphatidylethanolamine, n-C12:0) (periplasm)
   Phosphatidylethanolamine (didodecanoyl, n-C12:0) + H2O => 2-Acyl-sn-glycero-3-phosphoethanolamine (n-C12:0) + Dodecanoate (n-C12:0) + H+  (periplasm)
   Genes: pldA

226. Phospholipase A1 (phosphatidylethanolamine, n-C14:0) (periplasm)
   H2O + Phosphatidylethanolamine (ditetradecanoyl, n-C14:0) => H+ + Tetradecanoate (n-C14:0) + 2-Acyl-sn-glycero-3-phosphoethanolamine (n-C14:0)  (periplasm)
   Genes: pldA

227. Phospholipase A1 (phosphatidylethanolamine, n-C14:1) (periplasm)
   H2O + Phosphatidylethanolamine (ditetradec-7-enoyl, n-C14:1) => Tetradecenoate (n-C14:1) + H+ + 2-Acyl-sn-glycero-3-phosphoethanolamine (n-C14:1)  (periplasm)
   Genes: pldA

228. Phospholipase A1 (phosphatidylethanolamine, n-C16:0) (periplasm), EC 3.1.1.32
   H2O + Phosphatidylethanolamine (dihexadecanoyl, n-C16:0) => H+ + 2-Acyl-sn-glycero-3-phosphoethanolamine (n-C16:0) + Hexadecanoate (n-C16:0)  (periplasm)
   Genes: pldA

229. Phospholipase A1 (phosphatidylethanolamine, n-C16:1) (periplasm)
   H2O + Phosphatidylethanolamine (dihexadec-9enoyl, n-C16:1) => Hexadecenoate (n-C16:1) + 2-Acyl-sn-glycero-3-phosphoethanolamine (n-C16:1) + H+  (periplasm)
   Genes: pldA

230. Phospholipase A1 (phosphatidylethanolamine, n-C18:0) (periplasm), EC 3.1.1.32
   Phosphatidylethanolamine (dioctadecanoyl, n-C18:0) + H2O => 2-Acyl-sn-glycero-3-phosphoethanolamine (n-C18:0) + Octadecanoate (n-C18:0) + H+  (periplasm)
   Genes: pldA

231. Phospholipase A1 (phosphatidylethanolamine, n-C18:1) (periplasm)
   Phosphatidylethanolamine (dioctadec-11-enoyl, n-C18:1) + H2O => Octadecenoate (n-C18:1) + 2-Acyl-sn-glycero-3-phosphoethanolamine (n-C18:1) + H+  (periplasm)
   Genes: pldA

232. Phospholipase A2 (phosphatidylethanolamine, n-C12:0) (periplasm)
   H2O + Phosphatidylethanolamine (didodecanoyl, n-C12:0) => Dodecanoate (n-C12:0) + 1-Acyl-sn-glycero-3-phosphoethanolamine (n-C12:0) + H+  (periplasm)
   Genes: pldA

233. Lysophospholipase L1 (2-acylglycerophosphoethanolamine, n-C12:0) (periplasm)
   H2O + 1-Acyl-sn-glycero-3-phosphoethanolamine (n-C12:0) => Dodecanoate (n-C12:0) + Sn-Glycero-3-phosphoethanolamine + H+  (periplasm)
   Genes: tesA

234. Glycerophosphodiester phosphodiesterase (Glycerophosphoethanolamine), EC 3.1.4.2, 3.1.4.46
   Sn-Glycero-3-phosphoethanolamine + H2O => Glycerol 3-phosphate + Ethanolamine + H+  (periplasm)
   Genes: glpQ

235. Phospholipase A2 (phosphatidylethanolamine, n-C14:0) (periplasm)
   H2O + Phosphatidylethanolamine (ditetradecanoyl, n-C14:0) => Tetradecanoate (n-C14:0) + H+ + 1-Acyl-sn-glycero-3-phosphoethanolamine (n-C14:0)  (periplasm)
   Genes: pldA

236. Lysophospholipase L1 (2-acylglycerophosphoethanolamine, n-C14:0) (periplasm)
   H2O + 1-Acyl-sn-glycero-3-phosphoethanolamine (n-C14:0) => Tetradecanoate (n-C14:0) + Sn-Glycero-3-phosphoethanolamine + H+  (periplasm)
   Genes: tesA

237. Phospholipase A2 (phosphatidylethanolamine, n-C14:1) (periplasm)
   H2O + Phosphatidylethanolamine (ditetradec-7-enoyl, n-C14:1) => Tetradecenoate (n-C14:1) + H+ + 1-Acyl-sn-glycero-3-phosphoethanolamine (n-C14:1)  (periplasm)
   Genes: pldA

238. Lysophospholipase L1 (2-acylglycerophosphoethanolamine, n-C14:1) (periplasm)
   H2O + 1-Acyl-sn-glycero-3-phosphoethanolamine (n-C14:1) => Tetradecenoate (n-C14:1) + Sn-Glycero-3-phosphoethanolamine + H+  (periplasm)
   Genes: tesA

239. Phospholipase A2 (phosphatidylethanolamine, n-C16:0) (periplasm)
   H2O + Phosphatidylethanolamine (dihexadecanoyl, n-C16:0) => 1-Acyl-sn-glycero-3-phosphoethanolamine (n-C16:0) + H+ + Hexadecanoate (n-C16:0)  (periplasm)
   Genes: pldA

240. Lysophospholipase L1 (2-acylglycerophosphoethanolamine, n-C16:0) (periplasm)
   1-Acyl-sn-glycero-3-phosphoethanolamine (n-C16:0) + H2O => Sn-Glycero-3-phosphoethanolamine + H+ + Hexadecanoate (n-C16:0)  (periplasm)
   Genes: tesA

241. Phospholipase A2 (phosphatidylethanolamine, n-C16:1) (periplasm)
   H2O + Phosphatidylethanolamine (dihexadec-9enoyl, n-C16:1) => 1-Acyl-sn-glycero-3-phosphoethanolamine (n-C16:1) + Hexadecenoate (n-C16:1) + H+  (periplasm)
   Genes: pldA

242. Lysophospholipase L1 (2-acylglycerophosphoethanolamine, n-C16:1) (periplasm)
   1-Acyl-sn-glycero-3-phosphoethanolamine (n-C16:1) + H2O => Hexadecenoate (n-C16:1) + Sn-Glycero-3-phosphoethanolamine + H+  (periplasm)
   Genes: tesA

243. Phospholipase A2 (phosphatidylethanolamine, n-C18:0) (periplasm)
   Phosphatidylethanolamine (dioctadecanoyl, n-C18:0) + H2O => 1-Acyl-sn-glycero-3-phosphoethanolamine (n-C18:0) + Octadecanoate (n-C18:0) + H+  (periplasm)
   Genes: pldA

244. Lysophospholipase L1 (2-acylglycerophosphoethanolamine, n-C18:0) (periplasm)
   1-Acyl-sn-glycero-3-phosphoethanolamine (n-C18:0) + H2O => Sn-Glycero-3-phosphoethanolamine + Octadecanoate (n-C18:0) + H+  (periplasm)
   Genes: tesA

245. Phospholipase A2 (phosphatidylethanolamine, n-C18:1) (periplasm)
   Phosphatidylethanolamine (dioctadec-11-enoyl, n-C18:1) + H2O => Octadecenoate (n-C18:1) + 1-Acyl-sn-glycero-3-phosphoethanolamine (n-C18:1) + H+  (periplasm)
   Genes: pldA

246. Lysophospholipase L1 (2-acylglycerophosphoethanolamine, n-C18:1) (periplasm)
   H2O + 1-Acyl-sn-glycero-3-phosphoethanolamine (n-C18:1) => Octadecenoate (n-C18:1) + Sn-Glycero-3-phosphoethanolamine + H+  (periplasm)
   Genes: tesA